One subsystem of Path2Models BMID000000140703, a genome-scale metabolic model of Rhodopseudomonas palustris (strain HaA2): 8 reactions and 12 genes.
The model assigns no subsystems; reactions are grouped by the KEGG pathway of their KEGG reaction, so a group may be only a fragment of its pathway. Arrows are two-way because the pipeline did not curate directions.

1. D-Glyceraldehyde:NAD+ oxidoreductase, EC 1.2.1.3
   H2O + D-glyceraldehyde + NAD(+) <=> 2 H(+) + NADH(2-) + D-glycerate  (intracellular)
   Genes: RPB_3249
   KEGG R01752

2. Digalactosyl-diacylglycerol galactohydrolase, EC 3.2.1.22
   3-[alpha-D-galactosyl-(1->6)-beta-D-galactosyl]-1,2-diacyl-sn-glycerol + H2O <=> D-galactopyranose + 1,2-diacyl-3-beta-D-galactosyl-sn-glycerol  (intracellular)
   Genes: RPB_0445
   KEGG R04470

3. acyl-CoA:1-acyl-sn-glycerol-3-phosphate 2-O-acyltransferase, EC 2.3.1.51
   a 1,2-diacylglycerol-3-phosphate + CoA <=> 1-acyl-sn-glycerol 3-phosphate + acyl-CoA  (intracellular)
   Genes: RPB_0837 or RPB_1289
   KEGG R02241

4. acyl-CoA:sn-glycerol-3-phosphate 1-O-acyltransferase, EC 2.3.1.15
   CoA + 1-acyl-sn-glycerol 3-phosphate <=> acyl-CoA + sn-glycerol 3-phosphate(2-)  (intracellular)
   Genes: RPB_2422 or RPB_2649 or MetaCyc_GHF1_2453_MONOMER or MetaCyc_GHF1_2683_MONOMER
   KEGG R00851

5. ATP:glycerol 3-phosphotransferase, EC 2.7.1.30
   H(+) + sn-glycerol 3-phosphate(2-) + ADP <=> ATP + alditol  (intracellular)
   Genes: RPB_1763 or MetaCyc_GHF1_1783_MONOMER
   KEGG R00847

6. sn-glycerol-3-phosphate phosphohydrolase, EC 3.1.3.21
   H2O + sn-glycerol 3-phosphate(2-) <=> alditol + phosphate  (intracellular)
   Genes: RPB_1763
   KEGG R00841

7. ATP:1,2-diacylglycerol 3-phosphotransferase, EC 2.7.1.107
   H(+) + a 1,2-diacylglycerol-3-phosphate + ADP <=> ATP + 1,2-diacyl-sn-glycerol  (intracellular)
   Genes: RPB_3382 or MetaCyc_GHF1_3426_MONOMER
   KEGG R02240

8. 1,2-diacyl-sn-glycerol 3-phosphate phosphohydrolase, EC 3.1.3.4, 3.1.3.81
   1,2-diacyl-sn-glycerol + phosphate <=> a 1,2-diacylglycerol-3-phosphate + H2O  (intracellular)
   Genes: RPB_3382
   KEGG R02239

Subsystem: Glycerolipid metabolism